A KEGG organism pathway
Organism: Xanthomonas sp. ISO98C4 (Prokaryotes > Bacteria > other Gammaproteobacteria > Xanthomonas)
The steps and any description are KEGG's general ones. This genome's genes are matched to them by orthology.
Only part of this genome's gene assignments is listed here.

## Reaction sequence 1 (genes listed for only part of it)
Step 1: D-Fructose 6-phosphate + D-Glyceraldehyde 3-phosphate <=> D-Erythrose 4-phosphate + D-Xylulose 5-phosphate (R01067, EC 2.2.1.1). Catalysed by transketolase: AC801_17075.
Step 2: D-Erythrose 4-phosphate + D-Fructose 6-phosphate <=> Sedoheptulose 7-phosphate + D-Glyceraldehyde 3-phosphate. Reaction R08575.
Step 3: Sedoheptulose 7-phosphate + D-Glyceraldehyde 3-phosphate <=> D-Ribose 5-phosphate + D-Xylulose 5-phosphate (R01641, EC 2.2.1.1). Catalysed by transketolase: AC801_17075.
Step 4: D-Xylulose 5-phosphate <=> D-Ribulose 5-phosphate. Reaction R01529.
Step 5: D-Ribulose 5-phosphate <=> D-Ribose 5-phosphate. D-Ribose 5-phosphate <=> D-Ribulose 5-phosphate (R01056, EC 5.3.1.6). Catalysed by ribose 5-phosphate isomerase B: AC801_00670.

## Reaction sequence 2 (genes listed for only part of it)
Step 1: beta-D-Glucose 6-phosphate => D-Glucono-1,5-lactone 6-phosphate. beta-D-Glucose 6-phosphate + NADP+ <=> D-Glucono-1,5-lactone 6-phosphate + NADPH + H+ (R02736, EC 1.1.1.363, 1.1.1.49). Catalysed by glucose-6-phosphate 1-dehydrogenase: AC801_20260.
Step 2: D-Glucono-1,5-lactone 6-phosphate => 6-Phospho-D-gluconate. D-Glucono-1,5-lactone 6-phosphate + H2O <=> 6-Phospho-D-gluconate (R02035, EC 3.1.1.31). Catalysed by 6-phosphogluconolactonase: AC801_11435.
Step 3: 6-Phospho-D-gluconate => 2-Dehydro-3-deoxy-6-phospho-D-gluconate. Reaction R02036.
Step 4: 2-Dehydro-3-deoxy-6-phospho-D-gluconate <=> D-Glyceraldehyde 3-phosphate + Pyruvate. Reaction R05605.

## Further reactions
beta-D-Glucose 6-phosphate => D-Glucono-1,5-lactone 6-phosphate. beta-D-Glucose 6-phosphate + NAD+ <=> D-Glucono-1,5-lactone 6-phosphate + NADH + H+ (R10907, EC 1.1.1.363). Catalysed by glucose-6-phosphate 1-dehydrogenase: AC801_20260.
D-Ribose 5-phosphate <=> 5-Phospho-alpha-D-ribose 1-diphosphate. ATP + D-Ribose 5-phosphate <=> AMP + 5-Phospho-alpha-D-ribose 1-diphosphate (R01049, EC 2.7.6.1). Catalysed by ribose-phosphate pyrophosphokinase: AC801_04775.
D-Fructose 1,6-bisphosphate => D-Fructose 6-phosphate. D-Fructose 1,6-bisphosphate + H2O <=> D-Fructose 6-phosphate + Orthophosphate (R00762, EC 3.1.3.11). Catalysed by fructose-1,6-bisphosphatase I: AC801_00495.
D-Gluconic acid => 6-Phospho-D-gluconate. ATP + D-Gluconic acid <=> ADP + 6-Phospho-D-gluconate (R01737, EC 2.7.1.12). Catalysed by gluconokinase: AC801_20915.
D-Gluconic acid <=> 2-Keto-D-gluconic acid. D-Gluconic acid + NADP+ <=> 2-Keto-D-gluconic acid + NADPH + H+ (R01739, EC 1.1.1.215). Catalysed by glyoxylate/hydroxypyruvate/2-ketogluconate reductase: AC801_13570.
D-Glucono-1,5-lactone => D-Gluconic acid. D-Glucono-1,5-lactone + H2O <=> D-Gluconic acid (R01519, EC 3.1.1.17). Catalysed by gluconolactonase: AC801_02645, AC801_21175.
alpha-D-Ribose 1-phosphate <=> D-Ribose 5-phosphate (R01057, EC 5.4.2.2). Catalysed by phosphomannomutase / phosphoglucomutase: AC801_17950, AC801_19525.

This pathway is Pentose phosphate pathway - Xanthomonas sp. ISO98C4.
KEGG pathway xan00030
Class: Metabolism > Carbohydrate metabolism

The pentose phosphate pathway is a process of glucose turnover that produces NADPH as reducing equivalents and pentoses as essential parts of nucleotides. There are two different phases in the pathway. One is irreversible oxidative phase in which glucose-6P is converted to ribulose-5P by oxidative decarboxylation, and NADPH is generated. The other is reversible non-oxidative phase in which phosphorylated sugars are interconverted to generate xylulose-5P, ribulose-5P, and ribose-5P. Phosphoribosyl pyrophosphate (PRPP) formed from ribose-5P is an activated compound used in the biosynthesis of histidine and purine/pyrimidine nucleotides. This pathway map also shows the Entner-Doudoroff pathway where 6-P-gluconate is dehydrated and then cleaved into pyruvate and glyceraldehyde-3P.

## Modules complete in this genome
PRPP biosynthesis, ribose-5P => PRPP (M00005)
Pentose phosphate pathway, non-oxidative phase, fructose-6P => ribose-5P (M00007)
Entner-Doudoroff pathway, glucose-6P => glyceraldehyde-3P + pyruvate (M00008)
